One subsystem of EMBL GEMs Leptotrichia goodfellowii DSM 19756, a genome-scale metabolic model of Leptotrichia goodfellowii DSM 19756: 22 reactions and 12 genes.
The model file names no subsystems; reactions are grouped by the subsystem or pathway that their identifiers have in BiGG, VMH, KEGG or MetaCyc, so a group may be only a fragment of its pathway.

- Acetyl-CoA + L-Homoserine <=> CoA + O Acetyl L homoserine in the cytosol. Homoserine O trans acetylase (EC 2.3.1.31), encoded by WP_026737857.1.
- Hydrogen sulfide + O Acetyl L homoserine => Acetate + H+ + L-Homocysteine in the cytosol. O acetylhomoserine  thiol  lyase (EC 2.5.1.49), encoded by WP_026737562.1.
- S-Adenosyl-L-homocysteine + H2O <=> Adenosine + L-Homocysteine in the cytosol. Adenosylhomocysteinase (EC 3.3.1.1), no gene assigned.
- 5-Methyltetrahydrofolate + L-Homocysteine => H+ + L-Methionine + 5,6,7,8-Tetrahydrofolate in the cytosol. Methionine synthase (EC 2.1.1.13), encoded by WP_026737469.1 or WP_051411746.1.
- ATP + H2O + L-Methionine => S-Adenosyl-L-methionine + Phosphate + Diphosphate in the cytosol. Methionine adenosyltransferase (EC 2.5.1.6), encoded by WP_026737315.1.
- S-Adenosyl-L-methionine + Cytosine <=> S-Adenosyl-L-homocysteine + H+ + 5-Methylcytosine in the cytosol. Cytosine 5 methyltransferase (EC 2.1.1.37), no gene assigned.
- S-Adenosyl-L-homocysteine + H2O => Adenine + S-Ribosyl-L-homocysteine in the cytosol. S-adenosylhomocysteine nucleosidase (EC 3.2.2.9), encoded by WP_006808017.1 or WP_036056460.1.
- S-Ribosyl-L-homocysteine => 4,5-dihydroxy-2,3-pentanedione + L-Homocysteine in the cytosol. S-ribosylhomocysteine cleavage enzyme (EC 4.4.1.21), encoded by WP_026736847.1.
- 4,5-dihydroxy-2,3-pentanedione => (2R,4S)-2-methyl-2,4-dihydroxydihydrofuran-3-one in the cytosol. 4,5-dihydroxy-2,3-pentanedione cyclization (spontaneous), spontaneous (no gene).
- H2O + (2R,4S)-2-methyl-2,4-dihydroxydihydrofuran-3-one => (2R,4S)-2-methyl-2,3,3,4-tetrahydroxytetrahydrofuran in the cytosol. (2R,4S)-2-methyl-2,3,3,4-tetrahydroxytetrahydrofuran synthesis (spontaneous), spontaneous (no gene).
- 5-Methyltetrahydrofolate + L-Homocysteine => L-Methionine + 5,6,7,8-Tetrahydrofolate in the cytosol. METS (EC 2.1.1.13), encoded by WP_051411746.1.
- Hydrogen peroxide + L-Methionine => H2O + L-Methionine Sulfoxide in the cytosol. Methionine oxidation (spontaneous), spontaneous (no gene).
- L-Methionine Sulfoxide + Reduced thioredoxin => H2O + L-Methionine + Oxidized thioredoxin in the cytosol. L-methionine-S-oxide reductase (EC 1.8.4.14), encoded by WP_026738199.1.
- Hydrogen peroxide + L-Methionine => H2O + L-methionine-R-sulfoxide in the cytosol. Methionine oxidation 2 (spontaneous), spontaneous (no gene).
- L-methionine-R-sulfoxide + Reduced thioredoxin => H2O + L-Methionine + Oxidized thioredoxin in the cytosol. L-methionine-R-sulfoxide reductase (EC 1.8.4.14), encoded by WP_026738199.1.
- L-Cysteine + O Acetyl L homoserine => Acetate + L-Cystathionine + H+ in the cytosol. Metb1 (EC 2.5.1.48), encoded by WP_026737562.1.
- L-Cystathionine + H2O => 2-Oxobutanoate + L-Cysteine + Ammonium in the cytosol. Cystathionine g lyase (EC 4.4.1.1), encoded by WP_026738116.1.
- L-Cysteine + O-Succinyl-L-homoserine => L-Cystathionine + H+ + Succinate in the cytosol. O-succinylhomoserine lyase (L-cysteine) (EC 2.5.1.48), encoded by WP_026737562.1.
- L-Cystathionine + H2O => L-Homocysteine + Ammonium + Pyruvate in the cytosol. Cystathionine b-lyase (EC 4.4.1.8), encoded by WP_026737562.1 or WP_026738157.1 or WP_026738197.1.
- L-Homoserine + Succinyl-CoA => CoA + O-Succinyl-L-homoserine in the cytosol. Homoserine O-succinyltransferase (EC 2.3.1.46), encoded by WP_026737857.1.
- Hydrogen sulfide + O-Succinyl-L-homoserine => H+ + L-Homocysteine + Succinate in the cytosol. O-succinylhomoserine lyase (H2S) (EC 2.5.1.48), encoded by WP_026737562.1.
- H2O + O-Succinyl-L-homoserine => 2-Oxobutanoate + H+ + Ammonium + Succinate in the cytosol. O succinylhomoserine lyase  elimination   reversible (EC 4.2.99.9), encoded by WP_026737562.1 or WP_026738116.1.

Subsystem: Methionine Metabolism